Lactobacillus acetotolerans strain UBA4970 (Tjmoutinho/Lactobacillus): Porphyrin and chlorophyll metabolism
Organism: Lactobacillus acetotolerans
23 reactions and 1 gene.
The model file names no subsystems; reactions are grouped by the subsystem or pathway that their identifiers have in BiGG, VMH, KEGG or MetaCyc, so a group may be only a fragment of its pathway.

1. L-Glutamate:tRNA(Glu) ligase (AMP-forming), EC 6.1.1.17, 6.1.1.24
   ATP + L-Glutamate + tRNA-Glu -> PPi + AMP + H+ + L-Glutamyl-tRNA-Glu  (cytosol)
   Genes: 1600_._13_._peg_._612

2. Fe(II):oxygen oxidoreductase, EC 1.16.3.1
   2 H2O + 4 fe3 -> O2 + 4 H+ + 4 Fe2+  (cytosol)

3. S-Adenosyl-L-methionine:uroporphyrin-III C-methyltransferase, EC 4.99.1.4
   Sirohydrochlorin + Fe2+ -> 2 H+ + Siroheme  (cytosol)

4. ATP:cobinamide Cobeta-adenosyltransferase, EC 2.5.1.17
   ATP + H+ + Cobinamide -> Triphosphate + Adenosyl cobinamide  (cytosol)

5. ATP:cob(I)yrinic acid-a,c-diamide Cobeta-adenosyltransferase, EC 2.5.1.17
   Triphosphate + Adenosyl cobyrinate diamide -> ATP + H+ + Cob(I)yrinate diamide  (cytosol)

6. Adenosyl cobinamide kinase, EC 2.7.1.156
   ATP + Adenosyl cobinamide -> ADP + H+ + Adenosyl cobinamide phosphate  (cytosol)

7. Adenosyl cobinamide phosphate guanyltransferase, EC 2.7.7.62
   GTP + Adenosyl cobinamide phosphate -> PPi + H+ + Adenosylcobinamide-GDP  (cytosol)

8. Adenosylcobalamin 5'-phosphate synthase, EC 2.7.8.26
   alpha-Ribazole + Adenosylcobinamide-GDP -> H+ + GMP + Calomide  (cytosol)

9. adenosylcobinamide amidohydrolase, EC 3.5.1.90
   H2O + Adenosyl cobinamide -> 1-Aminopropan-2-ol + Adenosylcobyric acid  (cytosol)

10. adenosylcobyric acid synthase (glutamine-hydrolysing), EC 6.3.5.10
   4 ADP + 4 Phosphate + 4 L-Glutamate + 4 H+ + Adenosylcobyric acid -> 4 H2O + 4 ATP + 4 L-Glutamine + Adenosyl cobyrinate diamide  (cytosol)

11. protoheme ferro-lyase (protoporphyrin-forming), EC 4.99.1.1
   Heme + 2 H+ -> Protoporphyrin + Fe2+  (cytosol)

12. Protoporphyrinogen-IX:oxygen oxidoreductase, EC 1.3.3.4
   6 H2O + 2 Protoporphyrin -> 3 O2 + 2 ProtoporphyrinogenIX  (cytosol)

13. Coproporphyrinogen:oxygen oxidoreductase(decarboxylating), EC 1.3.3.3
   2 H2O + 2 CO2 + ProtoporphyrinogenIX -> O2 + 2 H+ + CoproporphyrinogenIII  (cytosol)

14. Uroporphyrinogen-III carboxy-lyase, EC 4.1.1.37
   4 CO2 + CoproporphyrinogenIII -> 4 H+ + UroporphyrinogenIII  (cytosol)

15. S-Adenosyl-L-methionine:uroporphyrin-III C-methyltransferase, EC 2.1.1.107
   2 S-Adenosyl-L-methionine + UroporphyrinogenIII -> 2 S-Adenosyl-homocysteine + H+ + Precorrin 2  (cytosol)

16. precorrin-3B C17-methyltransferase, EC 2.1.1.131
   S-Adenosyl-homocysteine + Cobalt-precorrin 4 -> S-Adenosyl-L-methionine + Cobalt-precorrin 3  (cytosol)

17. cobalt-precorrin-4 methyltransferase, EC 2.1.1.133
   S-Adenosyl-homocysteine + H+ + Cobalt-precorrin 5 -> S-Adenosyl-L-methionine + Cobalt-precorrin 4  (cytosol)

18. S-Adenosyl-L-methionine:uroporphyrin-III C-methyltransferase, EC 1.3.1.76
   NAD + Precorrin 2 -> NADH + 2 H+ + Sirohydrochlorin  (cytosol)

19. Nicotinate-nucleotide:dimethylbenzimidazole phospho-D-ribosyltransferase, EC 2.4.2.21
   Nicotinate ribonucleotide + Dimethylbenzimidazole -> H+ + Niacin + alpha-Ribazole 5'-phosphate  (cytosol)

20. alpha-ribazole 5-phosphate phosphatase, EC 3.1.3.73
   H2O + alpha-Ribazole 5'-phosphate -> Phosphate + alpha-Ribazole  (cytosol)

21. precorrin-8X methylmutase, EC 5.4.1.2, 5.4.99.60
   Cobyrinate -> 2 H+ + Cobalt-precorrin 8  (cytosol)

22. sirohydrochlorin cobalt-lyase, EC 4.99.1.3
   2 H+ + Cobalt-precorrin 2 -> Co2+ + Sirohydrochlorin  (cytosol)

23. precorrin-6A reductase, EC 1.3.1.54
   NADP + Cobalt-precorrin 6B -> NADPH + H+ + Cobalt-precorrin 6  (cytosol)